Aromatic Compound degradation in Mycobacterium komanii GPK 1020
Subsystem of EMBL GEMs Mycobacterium komanii GPK 1020, a genome-scale metabolic model of Mycobacterium komanii GPK 1020. It holds 4 reactions and 6 genes.
The model file names no subsystems; reactions are grouped by the subsystem or pathway that their identifiers have in BiGG, VMH, KEGG or MetaCyc, so a group may be only a fragment of its pathway.

reaction | equation | compartment | EC | gene rule | PMID
Benzoylsuccinyl-CoA thiolase | CoA + 4 H+ + O-Succinylbenzoyl-CoA ⇌ Succinyl-CoA + Benzoyl-CoA | cytosol | - | WP_090277350.1 and WP_090280662.1 | -
Succinyl:benzoate CoA transferase | 4 H+ + Succinyl-CoA + Benzoate ⇌ Succinate + Benzoyl-CoA | cytosol | - | WP_090278357.1 | -
Succinyl:4-hydroxybenzoate CoA transferase | 4-Hydroxybenzoate + Succinyl-CoA ⇌ Succinate + 4 hydroxybenoyl CoA | cytosol | - | WP_090278357.1 | -
4-hydroxybenzoylCoA reducatse | 6 H+ + 4 hydroxybenoyl CoA + Ferredoxin (reduced form 4:2) → H2O + Benzoyl-CoA + Ferredoxin (oxidized form 4:2) | cytosol | - | WP_090276001.1 and WP_090276544.1 and WP_090279932.1 | -

Genes: WP_090276001.1, WP_090276544.1, WP_090279932.1, WP_090277350.1, WP_090280662.1, WP_090278357.1